thiamine diphosphate biosynthesis III (Staphylococcus) in an organism or community that the file does not name
Subsystem of bin_219 (David-Lee86/min-com-choc), a genome-scale metabolic model of an organism or community that the file does not name. It holds 3 reactions and 2 genes.

1. 2-methyl-4-amino-5-hydroxymethylpyrimidine-diphosphate:2-(2-carboxy-4-methylthiazol-5-yl)ethyl phosphate 2-methyl-4-aminopyrimidine-5-methenyltransferase (RXN-12610)
   2-(2-carboxy-4-methylthiazol-5-yl)ethyl phosphate + 4-amino-2-methyl-5-(diphosphooxymethyl)pyrimidine + 2 H+ -> thiamine phosphate + CO2 + diphosphate  (cytosol)
   Genes: bin_219_contig12_34886_35533_-

2. acid phosphatase (RXNQT-4191)
   thiamine phosphate + H2O -> thiamine + phosphate  (cytosol)

3. ATP:thiamin pyrophosphotransferase (THIAMIN-PYROPHOSPHOKINASE-RXN)
   thiamine + ATP -> H+ + thiamine diphosphate + AMP  (cytosol)
   Genes: bin_219_contig6_1512_2078_+